One subsystem of EMBL GEMs Clostridium botulinum A str Hall, a genome-scale metabolic model of Clostridium botulinum A str Hall: 10 reactions and 11 genes.
The model file names no subsystems; reactions are grouped by the subsystem or pathway that their identifiers have in BiGG, VMH, KEGG or MetaCyc, so a group may be only a fragment of its pathway.

1. Phosphoribosylpyrophosphate synthetase, EC 2.7.6.1
   ATP + Alpha-D-Ribose 5-phosphate <-> AMP + H+ + 5-Phospho-alpha-D-ribose 1-diphosphate  (cytosol)
   Genes: YP_001389266.1

2. ATP phosphoribosyltransferase, EC 2.4.2.17
   ATP + 5-Phospho-alpha-D-ribose 1-diphosphate -> Diphosphate + 1-(5-Phosphoribosyl)-ATP  (cytosol)
   Genes: YP_001387457.1

3. Phosphoribosyl-ATP pyrophosphatase, EC 3.6.1.31
   H2O + 1-(5-Phosphoribosyl)-ATP -> H+ + Diphosphate + 1-(5-Phosphoribosyl)-AMP  (cytosol)
   Genes: YP_008472687.1

4. Phosphoribosyl-AMP cyclohydrolase, EC 3.5.4.19
   H2O + 1-(5-Phosphoribosyl)-AMP -> 1-(5-Phosphoribosyl)-5-[(5-phosphoribosylamino)methylideneamino]imidazole-4-carboxamide  (cytosol)
   Genes: YP_008472686.1

5. 1-(5-phosphoribosyl)-5-[(5-phosphoribosylamino)methylideneamino)imidazole-4-carboxamide isomerase, EC 5.3.1.16
   1-(5-Phosphoribosyl)-5-[(5-phosphoribosylamino)methylideneamino]imidazole-4-carboxamide <-> 5-[(5-phospho-1-deoxyribulos-1-ylamino)methylideneamino]-1-(5-phosphoribosyl)imidazole-4-carboxamide  (cytosol)
   Genes: YP_001387461.1

6. Imidazole-glycerol-3-phosphate synthase, EC 4.1.3.-
   L-Glutamine + 5-[(5-phospho-1-deoxyribulos-1-ylamino)methylideneamino]-1-(5-phosphoribosyl)imidazole-4-carboxamide -> 5-Amino-1-(5-Phospho-D-ribosyl)imidazole-4-carboxamide + D-erythro-1-(Imidazol-4-yl)glycerol 3-phosphate + L-Glutamate + H+  (cytosol)
   Genes: YP_001387460.1 and YP_001387463.1

7. Imidazoleglycerol-phosphate dehydratase, EC 4.2.1.19
   D-erythro-1-(Imidazol-4-yl)glycerol 3-phosphate -> H2O + 3-(Imidazol-4-yl)-2-oxopropyl phosphate  (cytosol)
   Genes: YP_001387459.1

8. Histidinol-phosphate transaminase, EC 2.6.1.9
   L-Glutamate + 3-(Imidazol-4-yl)-2-oxopropyl phosphate -> 2-Oxoglutarate + L-Histidinol phosphate  (cytosol)
   Genes: YP_001387462.1

9. Histidinol-phosphatase, EC 3.1.3.15
   H2O + L-Histidinol phosphate -> L-Histidinol + Phosphate  (cytosol)
   Genes: YP_001388284.1

10. Histidinol dehydrogenase, EC 1.1.1.23
   H2O + L-Histidinol + 2 NAD+ -> 3 H+ + L-Histidine + 2 NADH  (cytosol)
   Genes: YP_001387458.1

Subsystem: Histidine metabolism